One subsystem of 1193534.0 (lanl/friendlyNets), a genome-scale metabolic model of uncultured Flavonifractor sp.: 3 reactions and 3 genes.
The model file names no subsystems; reactions are grouped by the subsystem or pathway that their identifiers have in BiGG, VMH, KEGG or MetaCyc, so a group may be only a fragment of its pathway.

- ATP + Glycerol => ADP + H+ + Glycerol-3-phosphate in the cytosol. ATP:glycerol 3-phosphotransferase (EC 2.7.1.30), encoded by SCI51214.1.
- ATP + Glycerone => ADP + H+ + Glycerone-phosphate in the cytosol. ATP:glycerone phosphotransferase (EC 2.7.1.29), encoded by SCJ35957.1.
- H2O + NAD + D-Glyceraldehyde => NADH + 2 H+ + Glycerate in the cytosol. D-Glyceraldehyde:NAD+ oxidoreductase (EC 1.2.1.3), encoded by SCI81869.1.

Genes: SCI51214.1, SCJ35957.1, SCI81869.1

Subsystem: Glycerolipid metabolism